KBase model GCF_000219535.2: Alternate Carbon Metabolism
Organism: Brevibacillus laterosporus LMG 15441
3 reactions and 7 genes.
The model file names no subsystems; reactions are grouped by the subsystem or pathway that their identifiers have in BiGG, VMH, KEGG or MetaCyc, so a group may be only a fragment of its pathway.

1. Lactose galactohydrolase, EC 3.2.1.108, 3.2.1.23
   H2O + LACT <-> D-Glucose + Galactose  (cytosol)
   Genes: BRLA_RS17780

2. D-Mannitol-1-phosphate:NAD+ 5-oxidoreductase, EC 1.1.1.17
   NAD + D-mannitol-1-phosphate <-> NADH + H+ + D-fructose-6-phosphate  (cytosol)
   Genes: BRLA_RS05080

3. Arbutin 6-phosphate glucohydrolase, EC 3.2.1.86
   H2O + Arbutin-6P <-> D-glucose-6-phosphate + Quinol  (cytosol)
   Genes: BRLA_RS05800 and BRLA_RS18315 and BRLA_RS10540 and BRLA_RS10545 and BRLA_RS15400